One subsystem of AGORA2 Salmonella enterica subsp enterica serovar Enteritidis str CDC 2010K 1594, a genome-scale metabolic model of Salmonella enterica subsp enterica serovar Enteritidis str CDC 2010K 1594, version 2.01: 18 reactions and 7 genes.

1. Hydrolysis of L-alanyl-L-aspartate, EC 3.4.11.23
   L-alanyl-L-aspartate + H2O <-> L-alanine + L-aspartate  (cytosol)
   Genes: SEEE1594_RS27080 or SEEE1594_RS36430 or SEEE1594_RS35320 or SEEE1594_RS28990 or SEEE1594_RS35950 or SEEE1594_RS42085 or (SEEE1594_RS35950 or SEEE1594_RS44265)

2. Hydrolysis of L-alanyl-L-glutamine, EC 3.4.11.23
   L-alanyl-L-glutamine + H2O <-> L-alanine + L-glutamine  (cytosol)
   Genes: SEEE1594_RS27080 or SEEE1594_RS36430 or SEEE1594_RS35320 or SEEE1594_RS28990 or SEEE1594_RS35950 or SEEE1594_RS42085 or (SEEE1594_RS35950 or SEEE1594_RS44265)

3. Hydrolysis of L-alanyl-L-glutamate, EC 3.4.11.23
   L-alanyl-L-glutamate + H2O <-> L-alanine + L-glutamate  (cytosol)
   Genes: SEEE1594_RS27080 or SEEE1594_RS36430 or SEEE1594_RS35320 or SEEE1594_RS28990 or SEEE1594_RS35950 or SEEE1594_RS42085 or (SEEE1594_RS44265 or SEEE1594_RS35950)

4. Hydrolysis of L-alanylglycine, EC 3.4.11.23
   L-alanylglycine + H2O <-> L-alanine + Glycine  (cytosol)
   Genes: SEEE1594_RS27080 or SEEE1594_RS36430 or SEEE1594_RS35320 or SEEE1594_RS28990 or SEEE1594_RS35950 or SEEE1594_RS42085 or (SEEE1594_RS35950 or SEEE1594_RS44265)

5. Hydrolysis of L-alanyl-L-histidine, EC 3.4.11.23
   L-alanyl-L-histidine + H2O <-> L-alanine + L-histidine  (cytosol)
   Genes: SEEE1594_RS27080 or SEEE1594_RS36430 or SEEE1594_RS35320 or SEEE1594_RS28990 or SEEE1594_RS35950 or SEEE1594_RS42085 or (SEEE1594_RS35950 or SEEE1594_RS44265)

6. Hydrolysis of L-alanyl-L-leucine, EC 3.4.11.23
   L-alanyl-L-leucine + H2O <-> L-alanine + L-leucine  (cytosol)
   Genes: SEEE1594_RS27080 or SEEE1594_RS36430 or SEEE1594_RS35320 or SEEE1594_RS28990 or SEEE1594_RS35950 or SEEE1594_RS42085 or (SEEE1594_RS35950 or SEEE1594_RS44265)

7. Hydrolysis of L-alanyl-L-threonine, EC 3.4.11.23
   L-alanyl-L-threonine + H2O <-> L-alanine + L-threonine  (cytosol)
   Genes: SEEE1594_RS27080 or SEEE1594_RS36430 or SEEE1594_RS35320 or SEEE1594_RS28990 or SEEE1594_RS35950 or SEEE1594_RS42085 or (SEEE1594_RS35950 or SEEE1594_RS44265)

8. Hydrolysis of L-methionyl-L-alanine, EC 3.4.11.23
   H2O + L-methionyl-L-alanine <-> L-alanine + L-methionine  (cytosol)
   Genes: SEEE1594_RS27080 or SEEE1594_RS36430 or SEEE1594_RS35320 or SEEE1594_RS28990 or SEEE1594_RS35950 or SEEE1594_RS42085 or (SEEE1594_RS35950 or SEEE1594_RS44265)

9. Hydrolysis of Glycyl-L-methionine, EC 3.4.11.23
   Glycyl-L-methionine + H2O <-> Glycine + L-methionine  (cytosol)
   Genes: SEEE1594_RS27080 or SEEE1594_RS36430 or SEEE1594_RS35320 or SEEE1594_RS28990 or SEEE1594_RS35950 or SEEE1594_RS42085 or (SEEE1594_RS35950 or SEEE1594_RS44265)

10. Hydrolysis of Glycyl-L-asparagine, EC 3.4.11.23
   Glycyl-L-asparagine + H2O <-> L-asparagine + Glycine  (cytosol)
   Genes: SEEE1594_RS27080 or SEEE1594_RS36430 or SEEE1594_RS35320 or SEEE1594_RS28990 or SEEE1594_RS35950 or SEEE1594_RS42085 or (SEEE1594_RS44265 or SEEE1594_RS35950)

11. Hydrolysis of Glycyl-L-aspartate, EC 3.4.11.23
   Glycyl-L-aspartate + H2O <-> L-aspartate + Glycine  (cytosol)
   Genes: SEEE1594_RS27080 or SEEE1594_RS36430 or SEEE1594_RS35320 or SEEE1594_RS28990 or SEEE1594_RS35950 or SEEE1594_RS42085 or (SEEE1594_RS35950 or SEEE1594_RS44265)

12. Hydrolysis of Glycyl-L-glutamine, EC 3.4.11.23
   Glycyl-L-glutamine + H2O <-> L-glutamine + Glycine  (cytosol)
   Genes: SEEE1594_RS27080 or SEEE1594_RS36430 or SEEE1594_RS35320 or SEEE1594_RS28990 or SEEE1594_RS35950 or SEEE1594_RS42085 or (SEEE1594_RS35950 or SEEE1594_RS44265)

13. Hydrolysis of Glycyl-L-glutamate, EC 3.4.11.23
   Glycyl-L-glutamate + H2O <-> L-glutamate + Glycine  (cytosol)
   Genes: SEEE1594_RS27080 or SEEE1594_RS36430 or SEEE1594_RS35320 or SEEE1594_RS28990 or SEEE1594_RS35950 or SEEE1594_RS42085 or (SEEE1594_RS44265 or SEEE1594_RS35950)

14. Hydrolysis of Glycylleucine, EC 3.4.11.2
   Glycylleucine + H2O <-> Glycine + L-leucine  (cytosol)
   Genes: SEEE1594_RS27080 or SEEE1594_RS36430 or SEEE1594_RS35320 or SEEE1594_RS28990 or SEEE1594_RS35950 or SEEE1594_RS42085 or (SEEE1594_RS44265 or SEEE1594_RS35950)

15. Hydrolysis of Glycylphenylalanine, EC 3.4.11.2
   Glycylphenylalanine + H2O <-> Glycine + L-phenylalanine  (cytosol)
   Genes: SEEE1594_RS27080 or SEEE1594_RS36430 or SEEE1594_RS35320 or SEEE1594_RS28990 or SEEE1594_RS35950 or SEEE1594_RS42085 or (SEEE1594_RS44265 or SEEE1594_RS35950)

16. Hydrolysis of Prolylglycine, EC 3.4.13.18
   Glycylproline + H2O <-> Glycine + L-proline  (cytosol)
   Genes: SEEE1594_RS27080 or SEEE1594_RS36430 or SEEE1594_RS35320 or SEEE1594_RS28990 or SEEE1594_RS35950 or SEEE1594_RS42085 or (SEEE1594_RS35950 or SEEE1594_RS44265)

17. Hydrolysis of Glycyl-L-tyrosine, EC 3.4.11.23
   Glycyl-L-tyrosine + H2O <-> Glycine + L-tyrosine  (cytosol)
   Genes: SEEE1594_RS27080 or SEEE1594_RS36430 or SEEE1594_RS35320 or SEEE1594_RS28990 or SEEE1594_RS35950 or SEEE1594_RS42085 or (SEEE1594_RS44265 or SEEE1594_RS35950)

18. Gly-Cys aminopeptidase
   Gly-Cys + H2O -> L-cysteine + Glycine  (cytosol)
   Genes: SEEE1594_RS27080 or SEEE1594_RS36430 or SEEE1594_RS35320 or SEEE1594_RS28990 or SEEE1594_RS35950 or SEEE1594_RS42085 or (SEEE1594_RS44265 or SEEE1594_RS35950)

Genes: SEEE1594_RS27080, SEEE1594_RS36430, SEEE1594_RS35320, SEEE1594_RS28990, SEEE1594_RS35950, SEEE1594_RS42085, SEEE1594_RS44265

Subsystem: Peptide metabolism